Pathway: Monobactam biosynthesis - Alteromonas mediterranea MED64
KEGG pathway amag00261
Organism: Alteromonas mediterranea MED64 (Prokaryotes > Bacteria > other Gammaproteobacteria > Alteromonas)
Derived from the reference map by orthology, which does not show that the pathway is active here.
Class: Metabolism > Biosynthesis of other secondary metabolites

[Reactions]
  L-Aspartate => 4-Phospho-L-aspartate. ATP + L-Aspartate <=> ADP + 4-Phospho-L-aspartate (R00480, EC 2.7.2.4). Catalysed by aspartate kinase: I533_03495; bifunctional aspartokinase / homoserine dehydrogenase 1: thrA (I533_14540).
  Sulfate => Adenylyl sulfate. ATP + Sulfate <=> Diphosphate + Adenylyl sulfate (R00529, EC 2.7.7.4). Catalysed by sulfate adenylyltransferase subunit 1: I533_06230; sulfate adenylyltransferase subunit 2: I533_06245.
  Pyruvate + L-Aspartate 4-semialdehyde => (2S,4S)-4-Hydroxy-2,3,4,5-tetrahydrodipicolinate. L-Aspartate 4-semialdehyde + Pyruvate <=> (2S,4S)-4-Hydroxy-2,3,4,5-tetrahydrodipicolinate + H2O (R10147, EC 4.3.3.7). Catalysed by 4-hydroxy-tetrahydrodipicolinate synthase: I533_10500.
  (2S,4S)-4-Hydroxy-2,3,4,5-tetrahydrodipicolinate => 2,3,4,5-Tetrahydrodipicolinate. 2,3,4,5-Tetrahydrodipicolinate + NAD+ + H2O <=> (2S,4S)-4-Hydroxy-2,3,4,5-tetrahydrodipicolinate + NADH + H+ (R04198, EC 1.17.1.8). Catalysed by 4-hydroxy-tetrahydrodipicolinate reductase: I533_07075.
  (2S,4S)-4-Hydroxy-2,3,4,5-tetrahydrodipicolinate => 2,3,4,5-Tetrahydrodipicolinate. 2,3,4,5-Tetrahydrodipicolinate + NADP+ + H2O <=> (2S,4S)-4-Hydroxy-2,3,4,5-tetrahydrodipicolinate + NADPH + H+ (R04199, EC 1.17.1.8). Catalysed by 4-hydroxy-tetrahydrodipicolinate reductase: I533_07075.

[Other genes on the map]
  I533_06635: aspartate-semialdehyde dehydrogenase [K00133; EC 1.2.1.11]
  I533_11905: aspartate-semialdehyde dehydrogenase [K00133; EC 1.2.1.11]
